One subsystem of AGORA2 Terrisporobacter nov ERR2221319, a genome-scale metabolic model of Terrisporobacter nov ERR2221319, version 2.01: 48 reactions and 33 genes.

1. 2,3-Cyclic UMP 3-nucleotidohydrolase, EC 3.1.4.16
   2,3-cyclic UMP(1-) + Water → 3-UMP(2-) + proton  (cytosol)
   Genes: ERR2221319.contigs.RAST.CDS.1706 or ERR2221319.contigs.RAST.CDS.1700
   MetaNetX MNXR34

2. 2,3-Cyclic CMP 3-nucleotidohydrolase, EC 3.1.4.16
   2,3-Cyclic CMP + Water → 3-cmp + proton  (cytosol)
   Genes: ERR2221319.contigs.RAST.CDS.1700 or ERR2221319.contigs.RAST.CDS.1706
   MetaNetX MNXR35

3. 2,3-Cyclic AMP 3-nucleotidohydrolase, EC 3.1.4.16
   2,3-Cyclic AMP + Water → 3-AMP(2-) + proton  (cytosol)
   Genes: ERR2221319.contigs.RAST.CDS.1700 or ERR2221319.contigs.RAST.CDS.1706
   MetaNetX MNXR36

4. 2,3-Cyclic GMP 3-nucleotidohydrolase, EC 3.1.4.16
   2,3-Cyclic GMP + Water → 3-GMP + proton  (cytosol)
   Genes: ERR2221319.contigs.RAST.CDS.1700 or ERR2221319.contigs.RAST.CDS.1706
   MetaNetX MNXR37

5. Adenylate Kinase, EC 2.7.4.3
   AMP + ATP ⇌ 2 ADP  (cytosol)
   Genes: ERR2221319.contigs.RAST.CDS.172
   Rhea 12976; KEGG R00127; MetaNetX MNXR95450

6. ADPribose Diphosphatase, EC 3.6.1.13
   ADPribose + Water → AMP + 2 proton + alpha-D-Ribose 5-phosphate  (cytosol)
   Genes: ERR2221319.contigs.RAST.CDS.3582 or ERR2221319.contigs.RAST.CDS.2114 or ERR2221319.contigs.RAST.CDS.3317
   MetaNetX MNXR95480

7. Adenylosuccinate Synthase, EC 6.3.4.4
   L-aspartate + GTP + IMP → N6-(1,2-Dicarboxyethyl)-AMP + GDP + 2 proton + hydrogenphosphate  (cytosol)
   Genes: ERR2221319.contigs.RAST.CDS.370
   Rhea 15756; KEGG R01135; MetaNetX MNXR95495

8. 3, 5-Bisphosphate Nucleotidase, EC 3.1.3.7, 3.1.3.97
   Water + adenosine 3,5-bismonophosphate(4-) → AMP + hydrogenphosphate  (cytosol)
   Rhea 10043; KEGG R00188; MetaNetX MNXR96321

9. ATPcytidine 5-Phosphotransferase, EC 2.7.1.213, 2.7.1.48
   ATP + Cytidine → ADP + CMP + proton  (cytosol)
   Genes: ERR2221319.contigs.RAST.CDS.1152 or ERR2221319.contigs.RAST.CDS.1198
   Rhea 24677; KEGG R00513; MetaNetX MNXR97041

10. cytidine kinase (GTP), EC 2.7.1.213, 2.7.1.48
   Cytidine + GTP → CMP + GDP + proton  (cytosol)
   Genes: ERR2221319.contigs.RAST.CDS.1152 or ERR2221319.contigs.RAST.CDS.1198
   Rhea 28165; KEGG R00517; MetaNetX MNXR97042

11. ITPcytidine 5-phosphotransferase, EC 2.7.4.14
   Cytidine + ITP(3-) → CMP + proton + IDP(3-)  (cytosol)
   Genes: ERR2221319.contigs.RAST.CDS.496 or ERR2221319.contigs.RAST.CDS.3395
   MetaNetX MNXR73711

12. Cytidylate Kinase (CMP), EC 2.7.4.14, 2.7.4.25
   ATP + CMP ⇌ ADP + CDP  (cytosol)
   Genes: ERR2221319.contigs.RAST.CDS.496 or ERR2221319.contigs.RAST.CDS.3395
   Rhea 11603; KEGG R00512; MetaNetX MNXR97047

13. Ribonucleoside-Diphosphate Reductase (CDP), EC 1.17.4.1
   CDP + Reduced thioredoxin → dCDP + Water + Oxidized thioredoxin  (cytosol)
   Genes: unknown gene and ERR2221319.contigs.RAST.CDS.3361 and ERR2221319.contigs.RAST.CDS.3360
   KEGG R02024; MetaNetX MNXR104064

14. Cytidylate Kinase (dCMP), EC 2.7.4.13, 2.7.4.14, 2.7.4.25
   ATP + dCMP ⇌ ADP + dCDP  (cytosol)
   Genes: ERR2221319.contigs.RAST.CDS.496 or ERR2221319.contigs.RAST.CDS.3395
   Rhea 25097; KEGG R01665; MetaNetX MNXR97053

15. Deoxyadenosine Kinase, EC 2.7.1.145, 2.7.1.74, 2.7.1.76
   ATP + 2-deoxyadenosine → ADP + dAMP(2-) + proton  (cytosol)
   Genes: (ERR2221319.contigs.RAST.CDS.1290 or ERR2221319.contigs.RAST.CDS.1291) and (ERR2221319.contigs.RAST.CDS.1291 or ERR2221319.contigs.RAST.CDS.1290)
   Rhea 23455; KEGG R02089; MetaNetX MNXR97079

16. ATP:AMP Phosphotransferase Ec:2.7.4.11
   ATP + dAMP(2-) ⇌ ADP + dADP  (cytosol)
   Genes: ERR2221319.contigs.RAST.CDS.172
   MetaNetX MNXR68634

17. guanylate kinase (GMPdATP), EC 2.7.4.8
   dATP + GMP ⇌ dADP + GDP  (cytosol)
   Genes: ERR2221319.contigs.RAST.CDS.2171 or ERR2221319.contigs.RAST.CDS.121
   MetaNetX MNXR69139

18. Deoxyuridine Kinase (ATP:Deoxyuridine), EC 2.7.1.145, 2.7.1.21
   ATP + Deoxyuridine → ADP + dUMP + proton  (cytosol)
   Genes: ERR2221319.contigs.RAST.CDS.1342
   Rhea 28209; KEGG R02099; MetaNetX MNXR97817

19. Deoxyuridine Phosphorylase, EC 2.4.2.1, 2.4.2.2, 2.4.2.3, 2.4.2.4
   Deoxyuridine + hydrogenphosphate ⇌ 2-Deoxy-D-ribose 1-phosphate + uracil  (cytosol)
   Genes: (ERR2221319.contigs.RAST.CDS.3413 or ERR2221319.contigs.RAST.CDS.2570) or ERR2221319.contigs.RAST.CDS.2110
   Rhea 22827; KEGG R02484; MetaNetX MNXR97818

20. Guanosine ribohydrolase, EC 3.2.2.1
   Guanosine + Water → Guanine + D-ribose  (cytosol)
   Genes: ERR2221319.contigs.RAST.CDS.2632
   MetaNetX MNXR69180

21. IMP Dehydrogenase, EC 1.1.1.205
   Water + IMP + Nicotinamide adenine dinucleotide → proton + Nicotinamide adenine dinucleotide - reduced + Xanthosine 5-phosphate  (cytosol)
   Genes: ERR2221319.contigs.RAST.CDS.303 or ERR2221319.contigs.RAST.CDS.1963
   Rhea 11711; KEGG R01130; MetaNetX MNXR100830

22. GMP Synthase, EC 6.3.5.2
   ATP + L-glutamine + Water + Xanthosine 5-phosphate → AMP + L-glutamate + GMP + 2 proton + Diphosphate  (cytosol)
   Genes: ERR2221319.contigs.RAST.CDS.302
   Rhea 11683; KEGG R01231; MetaNetX MNXR100384

23. Guanylate Kinase (GMP:ATP), EC 2.7.4.8
   ATP + GMP ⇌ ADP + GDP  (cytosol)
   Genes: ERR2221319.contigs.RAST.CDS.121 or ERR2221319.contigs.RAST.CDS.2171
   Rhea 20783; KEGG R00332; MetaNetX MNXR100144

24. Inosine hydrolase, EC 3.2.2.8
   Water + Inosine → Hypoxanthine + D-ribose  (cytosol)
   Genes: ERR2221319.contigs.RAST.CDS.2632
   MetaNetX MNXR69281

25. hypoxanthine dehydrogenase, EC 1.17.1.4
   Water + Hypoxanthine + Nicotinamide adenine dinucleotide → proton + Nicotinamide adenine dinucleotide - reduced + Xanthine  (cytosol)
   Genes: ERR2221319.contigs.RAST.CDS.2536 or (ERR2221319.contigs.RAST.CDS.2536 or ERR2221319.contigs.RAST.CDS.562)
   Rhea 24673; KEGG R01768; MetaNetX MNXR100747

26. Purine-Nucleoside Phosphorylase (Xanthosine), EC 2.4.2.-, 2.4.2.1
   hydrogenphosphate + xanthosine ⇌ alpha-D-Ribose 1-phosphate + Xanthine  (cytosol)
   Genes: ERR2221319.contigs.RAST.CDS.2570 or ERR2221319.contigs.RAST.CDS.3413
   Rhea 27641; KEGG R02297; MetaNetX MNXR103349

27. Purine-Nucleoside Phosphorylase (Adenosine), EC 2.4.2.1
   Adenosine + hydrogenphosphate ⇌ Adenine + alpha-D-Ribose 1-phosphate  (cytosol)
   Genes: ERR2221319.contigs.RAST.CDS.3413 or ERR2221319.contigs.RAST.CDS.2570
   Rhea 27645; KEGG R01561; MetaNetX MNXR103343

28. adenine deaminase, EC 3.5.4.2
   Adenine + Water + proton → Hypoxanthine + Ammonium  (cytosol)
   Genes: ERR2221319.contigs.RAST.CDS.2270
   Rhea 23691; KEGG R01244; MetaNetX MNXR95443

29. Nucleoside-Diphosphate Kinase (ATP:GDP), EC 2.7.4.6
   ATP + GDP ⇌ ADP + GTP  (cytosol)
   Rhea 27689; KEGG R00330; MetaNetX MNXR96119

30. Nucleoside-Diphosphate Kinase (ATP:UDP), EC 2.7.4.6
   ATP + UDP ⇌ ADP + UTP  (cytosol)
   Rhea 25101; KEGG R00156; MetaNetX MNXR101935

31. CTP Synthase (NH3), EC 6.3.4.2
   ATP + Ammonium + UTP → ADP + CTP + 2 proton + hydrogenphosphate  (cytosol)
   Genes: ERR2221319.contigs.RAST.CDS.1909
   Rhea 16600; KEGG R00571; MetaNetX MNXR96944

32. ribonucleoside-triphosphate reductase (CTP), EC 1.17.4.2
   CTP + Reduced thioredoxin → dCTP + Water + Oxidized thioredoxin  (cytosol)
   Genes: ERR2221319.contigs.RAST.CDS.3050 or ERR2221319.contigs.RAST.CDS.5
   KEGG R02022; MetaNetX MNXR104076

33. UTPcytidine 5-phosphotransferase, EC 2.7.1.48
   Cytidine + UTP → CMP + proton + UDP  (cytosol)
   Genes: ERR2221319.contigs.RAST.CDS.1152 or ERR2221319.contigs.RAST.CDS.1198
   MetaNetX MNXR73672

34. ribonucleoside-triphosphate reductase (UTP), EC 1.17.4.2
   Reduced thioredoxin + UTP → dUTP + Water + Oxidized thioredoxin  (cytosol)
   Genes: ERR2221319.contigs.RAST.CDS.5 or ERR2221319.contigs.RAST.CDS.3050
   KEGG R02023; MetaNetX MNXR104079

35. Ribonucleoside-Diphosphate Reductase (ADP), EC 1.17.4.1
   ADP + Reduced thioredoxin → dADP + Water + Oxidized thioredoxin  (cytosol)
   Genes: unknown gene and ERR2221319.contigs.RAST.CDS.3360 and ERR2221319.contigs.RAST.CDS.3361
   KEGG R02017; MetaNetX MNXR104060

36. Ribonucleoside-Diphosphate Reductase (GDP), EC 1.17.4.1
   GDP + Reduced thioredoxin → dGDP + Water + Oxidized thioredoxin  (cytosol)
   Genes: ERR2221319.contigs.RAST.CDS.3360 and ERR2221319.contigs.RAST.CDS.3361 and unknown gene
   KEGG R02019; MetaNetX MNXR104062

37. Deoxyguanylate Kinase (dGMP:ATP), EC 2.7.4.12, 2.7.4.13, 2.7.4.8
   ATP + dGMP ⇌ ADP + dGDP  (cytosol)
   Genes: ERR2221319.contigs.RAST.CDS.2171 or ERR2221319.contigs.RAST.CDS.121
   Rhea 12700; KEGG R02090; MetaNetX MNXR97320

38. Ribonucleoside-Diphosphate Reductase (UDP), EC 1.17.4.1
   Reduced thioredoxin + UDP → dUDP + Water + Oxidized thioredoxin  (cytosol)
   Genes: ERR2221319.contigs.RAST.CDS.3360 and ERR2221319.contigs.RAST.CDS.3361 and unknown gene
   KEGG R02018; MetaNetX MNXR104066

39. ribonucleoside-triphosphate reductase (ATP), EC 1.17.4.2
   ATP + Reduced thioredoxin → dATP + Water + Oxidized thioredoxin  (cytosol)
   Genes: ERR2221319.contigs.RAST.CDS.3050 or ERR2221319.contigs.RAST.CDS.5
   KEGG R02014; MetaNetX MNXR104070

40. ribonucleoside-triphosphate reductase (GTP), EC 1.17.4.2
   GTP + Reduced thioredoxin → dGTP + Water + Oxidized thioredoxin  (cytosol)
   Genes: ERR2221319.contigs.RAST.CDS.3050 or ERR2221319.contigs.RAST.CDS.5
   KEGG R02020; MetaNetX MNXR104073

41. Nucleoside triphosphate tripolyhydrolase, EC 3.1.5.1
   dGTP + Water → Deoxyguanosine + triphosphate(5-)  (cytosol)
   Genes: ERR2221319.contigs.RAST.CDS.2060 or ERR2221319.contigs.RAST.CDS.1252
   MetaNetX MNXR69563

42. ATP:Deoxyguanosine 5-Phosphotransferase, EC 2.7.1.113
   ATP + Deoxyguanosine → ADP + dGMP + proton  (cytosol)
   Genes: (ERR2221319.contigs.RAST.CDS.1290 or ERR2221319.contigs.RAST.CDS.1291) and (ERR2221319.contigs.RAST.CDS.1291 or ERR2221319.contigs.RAST.CDS.1290)
   MetaNetX MNXR1527

43. adenylate kinase (Inorganic triphosphate), EC 2.7.4.3
   AMP + triphosphate(5-) ⇌ ADP + Diphosphate  (cytosol)
   Genes: ERR2221319.contigs.RAST.CDS.172
   MetaNetX MNXR480

44. Thymidine Kinase (ATP:Thymidine), EC 2.7.1.145, 2.7.1.21
   ATP + Thymidine → ADP + dTMP + proton  (cytosol)
   Genes: ERR2221319.contigs.RAST.CDS.1342
   KEGG R01567; MetaNetX MNXR104885

45. DTMP Kinase, EC 2.7.4.12, 2.7.4.13, 2.7.4.9
   ATP + dTMP → ADP + dTDP  (cytosol)
   Rhea 13520; KEGG R02094; MetaNetX MNXR97804

46. Nucleoside-Diphosphate Kinase (ATP:dTDP), EC 2.7.4.6
   ATP + dTDP ⇌ ADP + dTTP  (cytosol)
   Rhea 27685; KEGG R02093; MetaNetX MNXR101937

47. UMP Kinase, EC 2.7.4.14, 2.7.4.22, 2.7.4.4
   ATP + UMP ⇌ ADP + UDP  (cytosol)
   KEGG R00158; MetaNetX MNXR105118

48. Xanthosine hydrolase, EC 3.2.2.8
   Water + xanthosine → D-ribose + Xanthine  (cytosol)
   Genes: ERR2221319.contigs.RAST.CDS.2632
   MetaNetX MNXR70077

Subsystem: Nucleotide interconversion